KBase model GCF_000018545.1: L-idonate degradation
Organism: Sinorhizobium fredii NGR234
3 reactions and 3 genes.
The model file names no subsystems; reactions are grouped by the subsystem or pathway that their identifiers have in BiGG, VMH, KEGG or MetaCyc, so a group may be only a fragment of its pathway.

- NADP + GLCN ⇌ NADPH + H+ + 5-Dehydrogluconate in the cytosol. D-Gluconate:NADP+ 5-oxidoreductase (EC 1.1.1.69), encoded by NGR_b22270.
- NADP + L-Idonate ⇌ NADPH + H+ + 5-Dehydrogluconate in the cytosol. L-Idonate:NADP oxidoreductase (EC 1.1.1.128, 1.1.1.264), encoded by NGR_b19270 and NGR_b22250.
- NAD + L-Idonate ⇌ NADH + H+ + 5-Dehydrogluconate in the cytosol. L-Idonate:NAD oxidoreductase (EC 1.1.1.264, 1.1.1.366), encoded by NGR_b19270 and NGR_b22250.